One subsystem of 1496.2747.PATRIC.KEGGprot.bhi (csbl/cdifficile_diet_interactions), a genome-scale metabolic model of an organism or community that the file does not name: 4 reactions and 4 genes.
The model file names no subsystems; reactions are grouped by the subsystem or pathway that their identifiers have in BiGG, VMH, KEGG or MetaCyc, so a group may be only a fragment of its pathway.
Identifiers like btrh:F543_17070 are KEGG genes, often of other species, which seem to stand in for this genome's matching genes.

1. Endotoxin Synthesis (myristoyl transferase), EC 2.3.1.-
   kdo2-lipid a + ACP ⇌ Lauroyl-KDO2-lipid IV(A) + Myristoyl-ACP  (cytosol)
   Genes: btrh:F543_17070

2. 3-Deoxy-Manno-Octulosonate-8-Phosphatase, EC 3.1.3.45
   3-Deoxy-D-manno-octulosonate8-phosphate + H2O → Phosphate + KDO  (cytosol)
   Genes: era:ERE_05920

3. CTP:3-deoxy-D-manno-octulosonate cytidylyltransferase, EC 2.7.7.38
   CTP + KDO → CMP-KDO + PPi + H+  (cytosol)
   Genes: cmed:FE773_05215

4. Udp-2,3-Bis(3-Hydroxytetradecanoyl)Glucosamine:2,3-Bis-(3-Hydroxytetradecanoyl)-Alpha-D-Glucosaminyl-1-Phosphate 2,3-Bis(3-Hydroxytetradecanoyl)-Glucosaminyltransferase, EC 2.4.1.182
   UDP-2,3-bis(3-hydroxytetradecanoyl)glucosamine + Lipid X ⇌ Lipid A disaccharide + UDP  (cytosol)
   Genes: bacc:BRDCF_p905

Genes: cmed:FE773_05215, btrh:F543_17070, era:ERE_05920, bacc:BRDCF_p905

Subsystem: Lipopolysaccharide biosynthesis